AC (cumbof/muODE): L-phenylalanine biosynthesis I
Organism: an organism or community that the file does not name
12 reactions and 4 genes.

- Chorismate → Prephenate in the cytosol. Chorismate pyruvatemutase (EC 5.4.99.5), no gene assigned.
- Oxaloacetate + Pretyrosine ⇌ L-Aspartate + Prephenate in the cytosol. L-arogenate:2-oxoglutarate aminotransferase (EC 2.6.1.1, 2.6.1.57, 2.6.1.27), encoded by CP102254_1_1375 or CP102254_1_2541 or CP102254_1_405 or CP102254_1_563.
- 2-Oxoglutarate + L-Aspartate ⇌ L-Glutamate + Oxaloacetate in the cytosol. L-Aspartate:2-oxoglutarate aminotransferase (EC 2.6.1.1, 2.6.1.57, 2.6.1.27), encoded by CP102254_1_1375 or CP102254_1_2541 or CP102254_1_405 or CP102254_1_563.
- 2-Oxoglutarate + L-Tryptophan ⇌ L-Glutamate + Indolepyruvate in the cytosol. L-Tryptophan:2-oxoglutarate aminotransferase (EC 2.6.1.1, 2.6.1.57, 2.6.1.27), encoded by CP102254_1_1375 or CP102254_1_2541 or CP102254_1_405 or CP102254_1_563.
- 2-Oxoglutarate + L-Phenylalanine ⇌ L-Glutamate + Phenylpyruvate in the cytosol. L-Phenylalanine:2-oxoglutarate aminotransferase (EC 2.6.1.1, 2.6.1.57, 2.6.1.27), encoded by CP102254_1_1375 or CP102254_1_2541 or CP102254_1_405 or CP102254_1_563.
- 2-Oxoglutarate + L-Tyrosine ⇌ L-Glutamate + p-hydroxyphenylpyruvate in the cytosol. L-Tyrosine:2-oxoglutarate aminotransferase (EC 2.6.1.1, 2.6.1.57, 2.6.1.27), encoded by CP102254_1_1375 or CP102254_1_2541 or CP102254_1_405 or CP102254_1_563.
- 2-Oxoglutarate + L-Cysteine ⇌ L-Glutamate + Mercaptopyruvate in the cytosol. L-Cysteine:2-oxoglutarate aminotransferase (EC 2.6.1.1, 2.6.1.57, 2.6.1.27), encoded by CP102254_1_1375 or CP102254_1_2541 or CP102254_1_405 or CP102254_1_563.
- 2-Oxoglutarate + L-Cysteate ⇌ L-Glutamate + 3-Sulfopyruvate in the cytosol. L-Cysteate:2-oxoglutarate aminotransferase (EC 2.6.1.1, 2.6.1.57, 2.6.1.27), encoded by CP102254_1_1375 or CP102254_1_2541 or CP102254_1_405 or CP102254_1_563.
- 2-Oxoglutarate + 3-Sulfinoalanine ⇌ L-Glutamate + 3-Sulfinopyruvate in the cytosol. 3-Sulfino-L-alanine:2-oxoglutarate aminotransferase (EC 2.6.1.1, 2.6.1.57, 2.6.1.27), encoded by CP102254_1_1375 or CP102254_1_2541 or CP102254_1_405 or CP102254_1_563.
- 2-Oxoglutarate + 5-Hydroxy-L-tryptophan ⇌ L-Glutamate + 5-Hydroxyindolepyruvate in the cytosol. 5-Hydroxy-L-tryptophan:2-oxoglutarate aminotransferase (EC 2.6.1.1, 2.6.1.57, 2.6.1.27), encoded by CP102254_1_1375 or CP102254_1_2541 or CP102254_1_405 or CP102254_1_563.
- L-Glutamate + 4-methylthio 2-oxobutyrate ⇌ 2-Oxoglutarate + L-Methionine in the cytosol. 2-keto-4-methylthiobutyrate transamination (EC 2.6.1.1, 2.6.1.57, 2.6.1.27), encoded by CP102254_1_1375 or CP102254_1_2541 or CP102254_1_405 or CP102254_1_563.
- 2-Oxoglutarate + (2S,4R)-2-amino-4-hydroxypentanedioate ⇌ L-Glutamate + (2R)-2-hydroxy-4-oxopentanedioate in the cytosol. L-erythro-4-Hydroxyglutamate:2-oxoglutarate aminotransferase (EC 2.6.1.1, 2.6.1.57, 2.6.1.27), encoded by CP102254_1_1375 or CP102254_1_2541 or CP102254_1_405 or CP102254_1_563.